Biosynthesis of ansamycins in Desulfurobacterium thermolithotrophum (strain DSM 11699 / BSA)
Subsystem of Path2Models BMID000000141778, a genome-scale metabolic model of Desulfurobacterium thermolithotrophum (strain DSM 11699 / BSA). It holds 1 reaction and 2 genes.
The model assigns no subsystems; reactions are grouped by the KEGG pathway of their KEGG reaction, so a group may be only a fragment of its pathway. Arrows are two-way because the pipeline did not curate directions.

reaction | equation | compartment | EC | gene rule | PMID
sedoheptulose-7-phosphate:D-glyceraldehyde-3-phosphate glycolaldehydetransferase | sedoheptulose 7-phosphate(2-) + 1-deoxy-1-imino-D-erythrose 4-phosphate <-> 3-amino-3-deoxy-D-fructose 6-phosphate + D-ribose 5-phosphate | intracellular | 2.2.1.-, 2.2.1.1 | Dester_1514 or Dester_1516 | -

Genes: Dester_1514, Dester_1516